One subsystem of AGORA2 Enterococcus faecalis T17, a genome-scale metabolic model of Enterococcus faecalis T17, version 2.01: 12 reactions and 17 genes.

reaction | equation | compartment | EC | gene rule | PMID
S-adenosylhomocysteine nucleosidase reversible | S-Adenosyl-L-homocysteine + H2O <=> Adenine + S-Ribosyl-L-homocysteine | cytosol | 3.2.2.9 | WMQ_RS15445 and WMQ_RS15445 | -
S-ribosylhomocysteine cleavage enzyme | S-Ribosyl-L-homocysteine => 4,5-dihydroxy-2,3-pentanedione + L-homocysteine | cytosol | 4.4.1.21 | WMQ_RS09390 | -
Cystathionine Beta-Synthase | L-homocysteine + L-serine => L-cystathionine + H2O | cytosol | 4.2.1.22 | 1169292.3.1494_5.peg or 1169292.3.289_8.peg | -
Cystathionine G-Lyase | L-cystathionine + H2O => 2-Oxobutanoate + L-cysteine + Ammonium | cytosol | 4.4.1.1 | WMQ_RS05090 | -
Cysteine Desulfhydrase | L-cysteine + H2O => Hydrogen sulfide + Ammonium + Pyruvate | cytosol | 4.4.1.1 | WMQ_RS05090 or (WMQ_RS16170 or WMQ_RS17805) | -
cysteine synthase | O-Acetyl-L-serine + Hydrogen sulfide => Acetate + L-cysteine + H+ | cytosol | 2.5.1.47 | 1169292.3.1494_5.peg or 1169292.3.289_8.peg | -
cysteine synthase (Thiosulfate) | O-Acetyl-L-serine + Reduced thioredoxin + thiosulfate(2-) <=> Acetate + L-cysteine + H+ + Sulfite + Oxidized thioredoxin | cytosol | 2.5.1.47 | WMQ_RS11085 | -
L-methionine-S-oxide reductase, reversible | L-Methionine Sulfoxide + Reduced thioredoxin <=> H2O + L-methionine + Oxidized thioredoxin | cytosol | 1.8.4.13, 1.8.4.14 | WMQ_RS11810 | -
Methionine Adenosyltransferase | ATP + H2O + L-methionine => S-Adenosyl-L-methionine + phosphate + Diphosphate | cytosol | 2.5.1.6 | WMQ_RS07150 | -
cystathionine b-lyase | L-cystathionine + H2O => L-homocysteine + Ammonium + Pyruvate | cytosol | 4.4.1.8 | 1169292.3.2841_18.peg | -
Serine acetyltransferase (EC 2.3.1.30) | Acetyl-CoA + L-serine => O-Acetyl-L-serine + CoA | cytosol | 2.3.1.30 | 1169292.3.1113_3.peg or 1169292.3.86_1.peg | -
L-Serine Ammonia-Lyase Ec:4.3.1.17 | L-serine => Ammonium + Pyruvate | cytosol | 4.3.1.17 | (WMQ_RS15570 or WMQ_RS04215) and (WMQ_RS15565 or WMQ_RS04210) | -

Subsystem: Methionine and cysteine metabolism